Xylene degradation in Hyphomicrobium denitrificans (strain ATCC 51888 / DSM 1869 / NCIB 11706 / TK 0415)
Subsystem of Path2Models BMID000000140900, a genome-scale metabolic model of Hyphomicrobium denitrificans (strain ATCC 51888 / DSM 1869 / NCIB 11706 / TK 0415). It holds 3 reactions and 3 genes.
The model assigns no subsystems; reactions are grouped by the KEGG pathway of their KEGG reaction, so a group may be only a fragment of its pathway. Arrows are two-way because the pipeline did not curate directions.

- 2-Hydroxy-cis-hex-2,4-dienoate + H2O <-> 4-hydroxy-2-oxohexanoate in the intracellular. R05297 (EC 4.2.1.132, 4.2.1.80), no gene assigned.
- pyruvate + propanal <-> 4-hydroxy-2-oxohexanoate in the intracellular. R05298 (EC 4.1.3.-, 4.1.3.39), no gene assigned.
- H(+) + NADH(2-) + acetyl-CoA(4-) <-> CoA + acetaldehyde + NAD(+) in the intracellular. acetaldehyde:NAD+ oxidoreductase (CoA-acetylating) (EC 1.2.1.10), encoded by MetaCyc_GIWL_985_MONOMER or MetaCyc_GIWL_1438_MONOMER or MetaCyc_GIWL_2346_MONOMER.

Genes: MetaCyc_GIWL_985_MONOMER, MetaCyc_GIWL_1438_MONOMER, MetaCyc_GIWL_2346_MONOMER